One subsystem of AGORA2 Enterococcus casseliflavus EC20, a genome-scale metabolic model of Enterococcus casseliflavus EC20, version 2.01: 7 reactions and 7 genes.

- ATP + myo-inositol 1,3,4,6-tetrakisphosphate(8-) => ADP + H+ + myo-inositol 1,3,4,5,6-pentakisphosphate(10-) in the cytosol. ATP:1D-Myo-Inositol-1, 3, 4, 6-Tetrakisphosphate 5-Phosphotransferase (EC 2.7.1.140), encoded by ECBG_RS0109045.
- H2O + 1D-myo-inositol 1-phosphate(2-) => myo-inositol + phosphate in the cytosol. Myo-Inositol 1-Phosphatase (EC 3.1.3.25), encoded by ECBG_RS0104790.
- myo-inositol + NAD+ => 2-Inosose + H+ + NADH in the cytosol. inositol 2 dehydrogenase (EC 1.1.1.18), encoded by ECBG_RS0115435 or ECBG_RS0108915 or ECBG_RS0115315.
- 2-Inosose => D-2,3-Diketo 4-deoxy-epi-inositol + H2O in the cytosol. 2-Inosose dehydratase (EC 4.2.1.44), encoded by ECBG_RS0108930.
- H2O + 1D-myo-inositol 3-phosphate(2-) => myo-inositol + phosphate in the cytosol. Myo-Inositol 3-Phosphatase (EC 3.1.3.25), encoded by ECBG_RS0104790.
- H2O + 1D-myo-inositol 4-phosphate(2-) => myo-inositol + phosphate in the cytosol. Myo-Inositol 4-Phosphatase (EC 3.1.3.25), encoded by ECBG_RS0104790.
- ATP + 1-phosphatidyl-1D-myo-inositol 4-phosphate(3-) <=> ADP + H+ + phosphatidylinositol 4,5-bisphosphate in the cytosol. ATP:1-phosphatidyl-1D-myo-inositol-4-phosphate 5-phosphotransferase, encoded by WP_015509710.1.

Genes: ECBG_RS0108930, ECBG_RS0109045, ECBG_RS0115435, ECBG_RS0108915, ECBG_RS0115315, ECBG_RS0104790, WP_015509710.1

Subsystem: Inositol phosphate metabolism